One subsystem of 2702.154 (emmamglass/Gardnerella_Pangenome), a genome-scale metabolic model of Gardnerella vaginalis: 7 reactions and 9 genes.
The model file names no subsystems; reactions are grouped by the subsystem or pathway that their identifiers have in BiGG, VMH, KEGG or MetaCyc, so a group may be only a fragment of its pathway.
Gene identifiers with a prefix, such as goq:ACH46_11765, appear to be sequence matches in KEGG and can belong to other species.

1. Sn-Glycerol-3-Phosphate Phosphohydrolase, EC 3.1.3.21
   Glycerol-3-phosphate + H2O → Glycerol + Phosphate  (cytosol)
   Genes: goq:ACH46_11765 or gvh:HMPREF9231_0959

2. Triacylglycerol acylhydrolase, EC 3.1.1.3
   Triglyceride + H2O ⇌ 1,2-Diacyl-sn-glycerol + Fatty acid + H+  (cytosol)
   Genes: pbw:D172_005850

3. Phosphatidylglycerol:Membrane-Derived-Oligosaccharide-D-Glucose Glycerophosphotransferase, EC 2.7.8.20
   Diglucosyl-diacylglycerol + Phosphatidylglycerol ⇌ Glycerophosphoglycoglycerolipid + 1,2-Diacyl-sn-glycerol  (cytosol)
   Genes: ctet:BN906_02139

4. UDPglucose:1,2-diacylglycerol 3-D-glucosyltransferase, EC 2.4.1.157, 2.4.1.336
   1,2-Diacyl-sn-glycerol + UDP-glucose ⇌ Glcbeta1->3acyl2Gro + UDP  (cytosol)
   Genes: gvg:HMPREF0421_20434

5. ATP:1,2-diacylglycerol 3-phosphotransferase, EC 2.7.1.107
   ATP + 1,2-Diacyl-sn-glycerol ⇌ ADP + H+ + 1,2-diacyl-sn-glycerol 3-phosphate  (cytosol)
   Genes: bdn:BBDE_0462 or apr:Apre_0330

6. Acyl-Coa:1-Acyl-Sn-Glycerol-3-Phosphate 2-O-Acyltransferase, EC 2.3.1.51
   1,2-diacyl-sn-glycerol 3-phosphate + CoA + 2 H+ ⇌ 1-Acyl-sn-glycerol 3-phosphate + Acyl-CoA  (cytosol)
   Genes: aey:CDG81_06980 or gvg:HMPREF0421_20601

7. Diacylglycerol Acylhydrolase, EC 3.1.1.3, 3.1.1.79
   H2O + 1,2-Diacyl-sn-glycerol ⇌ Glyceride + Carboxylic acid + H+  (cytosol)
   Genes: pbw:D172_005850

Genes: aey:CDG81_06980, gvg:HMPREF0421_20601, goq:ACH46_11765, gvh:HMPREF9231_0959, gvg:HMPREF0421_20434, bdn:BBDE_0462, apr:Apre_0330, pbw:D172_005850, ctet:BN906_02139

Subsystem: Glycerolipid metabolism